Pathway: 2-Oxocarboxylic acid metabolism - Staphylococcus sp. NRL 16/872
KEGG pathway staz01210
Organism: Staphylococcus sp. NRL 16/872 (Prokaryotes > Bacteria > Bacilli > Staphylococcus)
Projected from a reference pathway through KEGG orthologs, so not all of it need apply to this organism.
Only part of this genome's gene assignments is listed here.
Class: Pathway map

## Citrate cycle, first carbon oxidation, oxaloacetate => 2-oxoglutarate (module M00010, complete in this genome)
1. Oxaloacetate + Acetyl-CoA => Citrate. Reaction R00351.
2. Citrate => Isocitrate. Reaction R01325 then R01900 or R01324.
3. Isocitrate => 2-Oxoglutarate. Isocitrate + NADP+ <=> Oxalosuccinate + NADPH + H+ (R01899, EC 1.1.1.42). Catalysed by isocitrate dehydrogenase: icd (MT340_006020). Then: Oxalosuccinate <=> 2-Oxoglutarate + CO2 (R00268, EC 1.1.1.42). Catalysed by isocitrate dehydrogenase: icd. Alternatively: Isocitrate + NADP+ <=> 2-Oxoglutarate + CO2 + NADPH + H+ (R00267, EC 1.1.1.42). Catalysed by isocitrate dehydrogenase: icd.

## Further reactions
(R)-2-Methylmalate => 2-Methylmaleate. (R)-2-Methylmalate <=> 2-Methylmaleate + H2O (R03896, EC 4.2.1.35). Catalysed by 3-isopropylmalate/(R)-2-methylmalate dehydratase small subunit: leuD (MT340_004300).
2-Methylmaleate => D-erythro-3-Methylmalate. 2-Methylmaleate + H2O <=> D-erythro-3-Methylmalate (R03898, EC 4.2.1.35). Catalysed by 3-isopropylmalate/(R)-2-methylmalate dehydratase small subunit: leuD.
3-Methyl-2-oxobutanoic acid + Acetyl-CoA => alpha-Isopropylmalate. alpha-Isopropylmalate + CoA <=> Acetyl-CoA + 3-Methyl-2-oxobutanoic acid + H2O (R01213, EC 2.3.3.13). Catalysed by 2-isopropylmalate synthase: MT340_004315.
alpha-Isopropylmalate => 2-Isopropylmaleate. alpha-Isopropylmalate <=> 2-Isopropylmaleate + H2O (R03968, EC 4.2.1.33). Catalysed by 3-isopropylmalate/(R)-2-methylmalate dehydratase small subunit: leuD.
2-Isopropylmaleate => (2R,3S)-3-Isopropylmalate. (2R,3S)-3-Isopropylmalate <=> 2-Isopropylmaleate + H2O (R04001, EC 4.2.1.33). Catalysed by 3-isopropylmalate/(R)-2-methylmalate dehydratase small subunit: leuD.
2-Oxoglutarate => Succinyl-CoA. 2-Oxoglutarate + CoA + NAD+ <=> Succinyl-CoA + CO2 + NADH + H+ (R08549, EC 1.2.1.105). Catalysed by dihydrolipoyl dehydrogenase: lpdA (MT340_008670); 2-oxoglutarate dehydrogenase E2 component (dihydrolipoamide succinyltransferase): sucB (MT340_007270).
2-Oxoadipate => Glutaryl-CoA. 2-Oxoadipate + CoA + NAD+ <=> Glutaryl-CoA + CO2 + NADH + H+ (R01933, EC 1.2.1.-). Catalysed by dihydrolipoyl dehydrogenase: lpdA; 2-oxoglutarate dehydrogenase E2 component (dihydrolipoamide succinyltransferase): sucB.
Pyruvate => Acetyl-CoA. Pyruvate + CoA + NAD+ <=> Acetyl-CoA + CO2 + NADH + H+ (R00209, EC 1.2.1.104). Catalysed by dihydrolipoyl dehydrogenase: lpdA.
3-Methyl-2-oxobutanoic acid => 2-Methylpropanoyl-CoA. 3-Methyl-2-oxobutanoic acid + CoA + NAD+ <=> 2-Methylpropanoyl-CoA + CO2 + NADH + H+ (R01210, EC 1.2.1.25). Catalysed by dihydrolipoyl dehydrogenase: lpdA.
(S)-3-Methyl-2-oxopentanoic acid => (S)-2-Methylbutanoyl-CoA. (S)-3-Methyl-2-oxopentanoic acid + CoA + NAD+ <=> (S)-2-Methylbutanoyl-CoA + CO2 + NADH + H+ (R03171, EC 1.2.1.25). Catalysed by dihydrolipoyl dehydrogenase: lpdA.
alpha-Isopropylmalate => (2R,3S)-3-Isopropylmalate. (2R,3S)-3-Isopropylmalate <=> alpha-Isopropylmalate (R10170, EC 4.2.1.33). Catalysed by 3-isopropylmalate/(R)-2-methylmalate dehydratase small subunit: leuD.
4-Methyl-2-oxopentanoate => 3-Methylbutanoyl-CoA. 4-Methyl-2-oxopentanoate + CoA + NAD+ <=> 3-Methylbutanoyl-CoA + CO2 + NADH + H+ (R01651, EC 1.2.1.25). Catalysed by dihydrolipoyl dehydrogenase: lpdA.

## Modules complete in this genome
Citrate cycle, first carbon oxidation, oxaloacetate => 2-oxoglutarate (M00010)
